Lactobacillus reuteri I5007 (Tjmoutinho/Lactobacillus): Purine metabolism
Organism: Limosilactobacillus reuteri I5007
51 reactions and 40 genes.
The model file names no subsystems; reactions are grouped by the subsystem or pathway that their identifiers have in BiGG, VMH, KEGG or MetaCyc, so a group may be only a fragment of its pathway.

1. ATP phosphohydrolase (protein-secreting), EC 3.6.1.15, 3.6.1.3, 3.6.1.5
   H2O + ATP -> ADP + Phosphate + H+  (cytosol)
   Genes: 1340495_._3_._peg_._1758 or 1340495_._3_._peg_._362

2. inosine:phosphate alpha-D-ribosyltransferase, EC 2.4.2.1, 2.4.2.15
   Phosphate + Inosine <-> HYXN + Ribose 1-phosphate  (cytosol)
   Genes: 1340495_._3_._peg_._1848

3. IMP:diphosphate phospho-D-ribosyltransferase, EC 2.4.2.8
   PRPP + HYXN -> PPi + H+ + IMP  (cytosol)
   Genes: 1340495_._3_._peg_._1693 or 1340495_._3_._peg_._1870

4. IMP:L-aspartate ligase (GDP-forming), EC 6.3.4.4
   GTP + L-Aspartate + IMP -> Phosphate + GDP + 2 H+ + Adenylosuccinate  (cytosol)
   Genes: 1340495_._3_._peg_._79

5. N6-(1,2-dicarboxyethyl)AMP AMP-lyase (fumarate-forming), EC 4.3.2.2
   Adenylosuccinate <-> AMP + Fumarate  (cytosol)
   Genes: 1340495_._3_._peg_._1824 or 1340495_._3_._peg_._1824

6. 1-(5'-Phosphoribosyl)-5-amino-4-(N-succinocarboxamide)-imidazole AMP-lyase, EC 4.3.2.2
   SAICAR <-> H+ + Fumarate + AICAR  (cytosol)
   Genes: 1340495_._3_._peg_._1824 or 1340495_._3_._peg_._1824

7. 10-Formyltetrahydrofolate:5'-phosphoribosyl-5-amino-4-imidazolecarboxamide formyltransferase, EC 2.1.2.3
   10-Formyltetrahydrofolate + AICAR <-> Tetrahydrofolate + FAICAR  (cytosol)
   Genes: 1340495_._3_._peg_._1816 and 1340495_._3_._peg_._1816

8. 10-Formyltetrahydrofolate:5'-phosphoribosylglycinamide formyltransferase, EC 2.1.2.2
   10-Formyltetrahydrofolate + GAR <-> H+ + Tetrahydrofolate + N-Formyl-GAR  (cytosol)
   Genes: 1340495_._3_._peg_._1817 or 1340495_._3_._peg_._1817

9. 5'-Phosphoribosylformylglycinamide:L-glutamine amido-ligase (ADP-forming), EC 6.3.5.3
   H2O + ATP + L-Glutamine + N-Formyl-GAR -> ADP + Phosphate + L-Glutamate + H+ + 5'-Phosphoribosylformylglycinamidine  (cytosol)
   Genes: 1340495_._3_._peg_._1820 and 1340495_._3_._peg_._1821 and 1340495_._3_._peg_._1822

10. 2-(Formamido)-N1-(5-phosphoribosyl)acetamidine cyclo-ligase (ADP-forming), EC 6.3.3.1
   ATP + 5'-Phosphoribosylformylglycinamidine <-> ADP + Phosphate + H+ + AIR  (cytosol)
   Genes: 1340495_._3_._peg_._1818 or 1340495_._3_._peg_._1818

11. IMP 1,2-hydrolase (decyclizing), EC 2.1.2.3, 3.5.4.10
   H2O + IMP <-> FAICAR  (cytosol)
   Genes: 1340495_._3_._peg_._1816 and 1340495_._3_._peg_._1816

12. IMP:NAD+ oxidoreductase, EC 1.1.1.205
   H2O + NAD + IMP <-> NADH + H+ + XMP  (cytosol)
   Genes: 1340495_._3_._peg_._1846

13. Inosine ribohydrolase, EC 3.2.2.1, 3.2.2.2, 3.2.2.8
   H2O + Inosine <-> D-Ribose + HYXN  (cytosol)
   Genes: 1340495_._3_._peg_._330

14. Adenosine ribohydrolase, EC 3.2.2.1, 3.2.2.7, 3.2.2.8
   H2O + Adenosine <-> D-Ribose + Adenine  (cytosol)
   Genes: 1340495_._3_._peg_._330

15. Xanthosine ribohydrolase, EC 3.2.2.1, 3.2.2.8
   H2O + Xanthosine <-> D-Ribose + XAN  (cytosol)
   Genes: 1340495_._3_._peg_._330

16. Guanosine ribohydrolase, EC 3.2.2.1, 3.2.2.8
   H2O + Guanosine <-> D-Ribose + Guanine  (cytosol)
   Genes: 1340495_._3_._peg_._330

17. guanosine:phosphate alpha-D-ribosyltransferase, EC 2.4.2.1, 2.4.2.15
   Phosphate + Guanosine <-> Guanine + Ribose 1-phosphate  (cytosol)
   Genes: 1340495_._3_._peg_._1848

18. GMP:diphosphate 5-phospho-alpha-D-ribosyltransferase, EC 2.4.2.22, 2.4.2.7, 2.4.2.8
   PRPP + Guanine -> PPi + H+ + GMP  (cytosol)
   Genes: 1340495_._3_._peg_._1693 or 1340495_._3_._peg_._1870

19. inosine-5'-phosphate:NADP+ oxidoreductase (aminating), EC 1.6.6.8, 1.7.1.7
   NADPH + 2 H+ + GMP -> NADP + NH3 + IMP  (cytosol)
   Genes: 1340495_._3_._peg_._78

20. ATP:GMP phosphotransferase, EC 2.7.4.8
   ATP + H+ + GMP <-> ADP + GDP  (cytosol)
   Genes: (1340495_._3_._peg_._349 or 1340495_._3_._peg_._795) or (1340495_._3_._peg_._349 or 1340495_._3_._peg_._795)

21. Deoxyguanosine:orthophosphate ribosyltransferase, EC 2.4.2.1, 2.4.2.4
   Phosphate + Deoxyguanosine <-> Guanine + deoxyribose-1-phosphate  (cytosol)
   Genes: 1340495_._3_._peg_._1848

22. Deoxyadenosine:orthophosphate ribosyltransferase, EC 2.4.2.1
   Phosphate + Deoxyadenosine <-> Adenine + deoxyribose-1-phosphate  (cytosol)
   Genes: 1340495_._3_._peg_._1848

23. AMP:diphosphate phospho-D-ribosyltransferase, EC 2.4.2.7, 2.4.2.8
   PRPP + Adenine -> PPi + AMP + H+  (cytosol)
   Genes: 1340495_._3_._peg_._1236

24. Adenosine:phosphate alpha-D-ribosyltransferase, EC 2.4.2.1
   Phosphate + Adenosine <-> Adenine + Ribose 1-phosphate  (cytosol)
   Genes: 1340495_._3_._peg_._1848

25. urate-3-ribonucleoside:phosphate D-ribosyltransferase, EC 2.4.2.16
   Phosphate + Urate-3-ribonucleoside <-> Urate + Ribose 1-phosphate  (cytosol)
   Genes: 1340495_._3_._peg_._1849

26. Xanthosine:orthophosphate ribosyltransferase, EC 2.4.2.-, 2.4.2.1
   Phosphate + Xanthosine <-> XAN + Ribose 1-phosphate  (cytosol)
   Genes: 1340495_._3_._peg_._1848

27. XMP:pyrophosphate phosphoribosyltransferase, EC 2.4.2.22, 2.4.2.8
   PRPP + XAN -> PPi + H+ + XMP  (cytosol)
   Genes: (1340495_._3_._peg_._1693 or 1340495_._3_._peg_._1870) or 1340495_._3_._peg_._527

28. Deoxyinosine:orthophosphate ribosyltransferase, EC 2.4.2.1, 2.4.2.4
   Phosphate + Deoxyinosine <-> HYXN + deoxyribose-1-phosphate  (cytosol)
   Genes: 1340495_._3_._peg_._1848

29. guanosine-3',5'-bis(diphosphate) 3'-diphosphohydrolase, EC 3.1.7.2
   H2O + Guanosine 3',5'-bis(diphosphate) -> PPi + GDP  (cytosol)
   Genes: 1340495_._3_._peg_._1189

30. ATP:AMP phosphotransferase, EC 2.7.4.3
   ATP + AMP + H+ <-> 2 ADP  (cytosol)
   Genes: 1340495_._3_._peg_._512

31. 2'-Deoxyguanosine 5'-triphosphate:oxydized-thioredoxin 2'-oxidoreductase, EC 1.17.4.2
   GTP + trdrd <-> H2O + dGTP + trdox  (cytosol)
   Genes: 1340495_._3_._peg_._648

32. ATP:dGDP phosphotransferase, EC 2.7.4.6
   ATP + dGDP <-> ADP + dGTP  (cytosol)
   Genes: 1340495_._3_._peg_._1757

33. 2'-Deoxyadenosine 5'-triphosphate:oxydized-thioredoxin 2'-oxidoreductase, EC 1.17.4.2
   ATP + trdrd <-> H2O + dATP + trdox  (cytosol)
   Genes: 1340495_._3_._peg_._648

34. ATP:dADP phosphotransferase, EC 2.7.4.6
   ATP + dADP <-> ADP + dATP  (cytosol)
   Genes: 1340495_._3_._peg_._1757

35. ATP:deoxyguanosine 5'-phosphotransferase, EC 2.7.1.113
   ATP + Deoxyguanosine <-> ADP + H+ + dGMP  (cytosol)
   Genes: ((1340495_._3_._peg_._475 or 1340495_._3_._peg_._676) and (1340495_._3_._peg_._475 or 1340495_._3_._peg_._676)) or (1340495_._3_._peg_._475 or 1340495_._3_._peg_._676)

36. ATP:(d)GMP phosphotransferase, EC 2.7.4.12, 2.7.4.8
   ATP + H+ + dGMP <-> ADP + dGDP  (cytosol)
   Genes: (1340495_._3_._peg_._349 or 1340495_._3_._peg_._795) or (1340495_._3_._peg_._349 or 1340495_._3_._peg_._795)

37. 5-phosphoribosylamine:diphosphate phospho-alpha-D-ribosyltransferase (glutamate-amidating), EC 2.4.2.14
   H2O + L-Glutamine + PRPP -> PPi + L-Glutamate + H+ + 5-Phosphoribosylamine  (cytosol)
   Genes: 1340495_._3_._peg_._1819

38. 5-Phospho-D-ribosylamine:glycine ligase (ADP-forming), EC 6.3.4.13
   ATP + Glycine + 5-Phosphoribosylamine -> ADP + Phosphate + H+ + GAR  (cytosol)
   Genes: 1340495_._3_._peg_._1815

39. ATP:GDP phosphotransferase, EC 2.7.4.6
   ATP + GDP <-> ADP + GTP  (cytosol)
   Genes: 1340495_._3_._peg_._1757

40. 1-(5-Phosphoribosyl)-5-amino-4-carboxyimidazole:L-aspartate ligase (ADP-forming), EC 6.3.2.6
   ATP + L-Aspartate + 5'-Phosphoribosyl-4-carboxy-5-aminoimidazole -> ADP + Phosphate + H+ + SAICAR  (cytosol)
   Genes: 1340495_._3_._peg_._1823 or 1340495_._3_._peg_._1818

41. ATP:IDP phosphotransferase, EC 2.7.4.6
   ATP + IDP <-> ADP + ITP  (cytosol)
   Genes: 1340495_._3_._peg_._1757

42. ADPribose ribophosphohydrolase, EC 3.6.1.-, 3.6.1.13, 3.6.1.21
   H2O + ADPribose -> AMP + 2 H+ + ribose-5-phosphate  (cytosol)
   Genes: 1340495_._3_._peg_._1126 or 1340495_._3_._peg_._1312

43. ATP:deoxyadenosine 5'-phosphotransferase, EC 2.7.1.76
   ATP + Deoxyadenosine <-> ADP + H+ + dAMP  (cytosol)
   Genes: (1340495_._3_._peg_._475 or 1340495_._3_._peg_._676) and (1340495_._3_._peg_._475 or 1340495_._3_._peg_._676)

44. ATP:dAMP phosphotransferase, EC 2.7.4.11, 2.7.4.3
   ATP + H+ + dAMP <-> ADP + dADP  (cytosol)
   Genes: 1340495_._3_._peg_._512

45. 2'-Deoxyadenosine 5'-diphosphate:oxidized-thioredoxin 2'-oxidoreductase, EC 1.17.4.1
   ADP + trdrd -> H2O + dADP + trdox  (cytosol)
   Genes: 1340495_._3_._peg_._1617 and 1340495_._3_._peg_._1618 and 1340495_._3_._peg_._286

46. ATP:GTP 3'-diphosphotransferase, EC 2.7.6.5
   ATP + GTP <-> AMP + 2 H+ + Guanosine 5'-triphosphate,3'-diphosphate  (cytosol)
   Genes: 1340495_._3_._peg_._1189 or (1340495_._3_._peg_._1342 or 1340495_._3_._peg_._66)

47. ATP:adenosine 5'-phosphotransferase, EC 2.7.1.20, 2.7.1.74
   ATP + Adenosine <-> ADP + AMP + H+  (cytosol)
   Genes: 1340495_._3_._peg_._722

48. 2'-Deoxyguanosine 5'-diphosphate:oxidized-thioredoxin 2'-oxidoreductase, EC 1.17.4.1
   GDP + trdrd -> H2O + dGDP + trdox  (cytosol)
   Genes: 1340495_._3_._peg_._1617 and 1340495_._3_._peg_._1618 and 1340495_._3_._peg_._286

49. ATP:carbamate phosphotransferase, EC 2.7.2.2
   ATP + CO2 + NH3 <-> ADP + 2 H+ + Carbamoylphosphate  (cytosol)
   Genes: 1340495_._3_._peg_._1489

50. 5-Hydroxyisourate amidohydrolase, EC 3.5.2.17
   H2O + 5-Hydroxyisourate -> H+ + 5-Hydroxy-2-oxo-4-ureido-2,5-dihydro-1H-imidazole-5-carboxylate  (cytosol)
   Genes: 1340495_._3_._peg_._1837

51. rxn04457
   5-Hydroxy-2-oxo-4-ureido-2,5-dihydro-1H-imidazole-5-carboxylate -> CO2 + (R)-Allantoin  (cytosol)